GCA_025147325.1 (dienerlab/2026_strain_course): sucrose biosynthesis III
Organism: an organism or community that the file does not name
4 reactions and 3 genes.

1. D-glucose-6-phosphate aldose-ketose-isomerase, EC 5.3.1.9
   D-glucose-6-phosphate ⇌ D-fructose-6-phosphate  (cytosol)
   Genes: CP102262_1_3397 or CP102262_1_633 or CP102262_1_65

2. beta-D-Glucose 6-phosphate ketol-isomerase, EC 5.3.1.9
   beta-D-Glucose 6-phosphate ⇌ D-fructose-6-phosphate  (cytosol)
   Genes: CP102262_1_3397 or CP102262_1_633 or CP102262_1_65

3. alpha-D-Glucose 6-phosphate ketol-isomerase, EC 5.3.1.9
   D-glucose-6-phosphate ⇌ beta-D-Glucose 6-phosphate  (cytosol)
   Genes: CP102262_1_3397 or CP102262_1_633 or CP102262_1_65

4. alpha-D-Glucose 6-phosphate ketol-isomerase, EC 5.3.1.9
   6-O-phosphonato-alpha-D-glucopyranose ⇌ 6-O-phosphonato-beta-D-fructofuranose  (cytosol)
   Genes: CP102262_1_3397 or CP102262_1_633 or CP102262_1_65